Transport in Bacillus subtilis subsp. subtilis str. 168 (part 1 of 2)
Subsystem of Bacillus_subtilis_subsp._subtilis_str._168_SEED_model (yw595/SEED), a genome-scale metabolic model of Bacillus subtilis subsp. subtilis str. 168. It holds 243 reactions and 247 genes.
The model file names no subsystems; reactions are grouped by the subsystem or pathway that their identifiers have in BiGG, VMH, KEGG or MetaCyc, so a group may be only a fragment of its pathway.

1. 2-(hydroxymethyl)phenol transport in/out via proton symport (rxn05472)
   H+ [extracellular] + Saligenin [extracellular] <-> H+ [cytosol] + Saligenin [cytosol]
   Genes: unknown gene

2. 2-Phosphoglycolate transport in/out via proton symport (rxn05473)
   H+ [extracellular] + 2-Phosphoglycolate [extracellular] <-> H+ [cytosol] + 2-Phosphoglycolate [cytosol]
   Genes: unknown gene

3. D-Glycerate 2-phosphate transport in/out via proton symport (rxn05474)
   H+ [extracellular] + 2-Phospho-D-glycerate [extracellular] <-> H+ [cytosol] + 2-Phospho-D-glycerate [cytosol]
   Genes: unknown gene

4. 3-aminobutyrate transport in via proton symport (rxn05475)
   H+ [extracellular] + 3-aminobutanoic acid [extracellular] <-> H+ [cytosol] + 3-aminobutanoic acid [cytosol]
   Genes: peg.631

5. 3'-AMP transport in/out via proton symport (rxn05476)
   H+ [extracellular] + 3'-AMP [extracellular] <-> H+ [cytosol] + 3'-AMP [cytosol]
   Genes: unknown gene

6. 3'-CMP transport in via proton symport (rxn05477)
   H+ [extracellular] + 3'-CMP [extracellular] <-> H+ [cytosol] + 3'-CMP [cytosol]
   Genes: unknown gene

7. Guanosine 3'-phsophate transport in/out via proton symport (rxn05478)
   H+ [extracellular] + Gp [extracellular] <-> H+ [cytosol] + Gp [cytosol]
   Genes: unknown gene

8. 3-Phospho-D-glycerate transport in/out via proton symport (rxn05479)
   H+ [extracellular] + 3-Phosphoglycerate [extracellular] <-> H+ [cytosol] + 3-Phosphoglycerate [cytosol]
   Genes: unknown gene

9. 3'-UMP transport in via proton symport (rxn05480)
   H+ [extracellular] + 3'-UMP [extracellular] <-> H+ [cytosol] + 3'-UMP [cytosol]
   Genes: unknown gene

10. 5-Methylthio-D-ribose transport in/out via proton symport (rxn05481)
   H+ [extracellular] + 5-Methylthio-D-ribose [extracellular] <-> H+ [cytosol] + 5-Methylthio-D-ribose [cytosol]
   Genes: unknown gene

11. 6-Phospho-D-gluconate transport in/out via proton symport (rxn05482)
   H+ [extracellular] + 6-Phospho-D-gluconate [extracellular] <-> H+ [cytosol] + 6-Phospho-D-gluconate [cytosol]
   Genes: unknown gene

12. L-arabinitol transport via passive diffusion (rxn05483)
   L-Lyxitol [extracellular] <-> L-Lyxitol [cytosol]
   Genes: unknown gene

13. acetoacetate transport via proton symport (rxn05484)
   H+ [extracellular] + Acetoacetate [extracellular] <-> H+ [cytosol] + Acetoacetate [cytosol]
   Genes: unknown gene

14. N-acetyl-D-mannosamine proton symport (rxn05486)
   H+ [extracellular] + N-Acetyl-D-mannosamine [extracellular] <-> H+ [cytosol] + N-Acetyl-D-mannosamine [cytosol]
   Genes: unknown gene

15. N-acetylneuraminate proton symport (rxn05487)
   H+ [extracellular] + Neu5Ac [extracellular] <-> H+ [cytosol] + Neu5Ac [cytosol]
   Genes: unknown gene

16. acetate transport in/out via proton symport (rxn05488), EC 2.A.1.13.-
   Acetate [extracellular] + H+ [extracellular] <-> Acetate [cytosol] + H+ [cytosol]
   Genes: unknown gene

17. adenine transport in via proton symport (rxn05491)
   H+ [extracellular] + Adenine [extracellular] <-> H+ [cytosol] + Adenine [cytosol]
   Genes: unknown gene

18. ADNt2r (rxn05318)
   H+ [extracellular] + Adenosine [extracellular] <-> H+ [cytosol] + Adenosine [cytosol]
   Genes: peg.3876

19. 2-oxoglutarate transport in via proton symport (rxn05493), EC 2.A.1.6.-
   2-Oxoglutarate [extracellular] + H+ [extracellular] <-> 2-Oxoglutarate [cytosol] + H+ [cytosol]
   Genes: (peg.757) or (peg.1858)

20. D-alanine transport in via proton symport (rxn05494), EC 2.A.3.1.-
   H+ [extracellular] + D-Alanine [extracellular] <-> H+ [cytosol] + D-Alanine [cytosol]
   Genes: (peg.1815) or (peg.243) or (peg.2784)

21. beta-Alanine transport in via proton symport (rxn05495)
   H+ [extracellular] + beta-Alanine [extracellular] <-> H+ [cytosol] + beta-Alanine [cytosol]
   Genes: peg.631

22. L-alanine transport in via proton symport (rxn05496)
   L-Alanine [extracellular] + H+ [extracellular] <-> L-Alanine [cytosol] + H+ [cytosol]
   Genes: (peg.2784) or (peg.1815) or (peg.243)

23. allantoin transport in via proton symport (rxn05682)
   H+ [extracellular] + Allantoin [extracellular] <-> H+ [cytosol] + Allantoin [cytosol]
   Genes: unknown gene

24. AMP transport in/out via proton symport (rxn05497)
   AMP [extracellular] + H+ [extracellular] <-> AMP [cytosol] + H+ [cytosol]
   Genes: unknown gene

25. antimonite  transporter via uniport (rxn05498), EC 2.A.59.-.-
   Antimonite_Sb [cytosol] <-> Antimonite_Sb [extracellular]
   Genes: peg.2581

26. D-arabinose reversible transport (rxn05499)
   D-Arabinose [extracellular] <-> D-Arabinose [cytosol]
   Genes: unknown gene

27. L-Arabinose-ABC transport (rxn05173)
   H2O [cytosol] + ATP [cytosol] + L-Arabinose [extracellular] -> ADP [cytosol] + Phosphate [cytosol] + H+ [cytosol] + L-Arabinose [cytosol]
   Genes: (peg.2876) or (peg.2877) or (peg.2878)

28. L-arabinose transport via proton symport (rxn05500)
   H+ [extracellular] + L-Arabinose [extracellular] <-> H+ [cytosol] + L-Arabinose [cytosol]
   Genes: peg.3402

29. L-Arginine-ABC transport (rxn05154), EC 3.6.3.21, 3.A.1.3.-
   H2O [cytosol] + ATP [cytosol] + L-Arginine [extracellular] -> ADP [cytosol] + Phosphate [cytosol] + L-Arginine [cytosol] + H+ [cytosol]
   Genes: (peg.2401) or (peg.2402) or (peg.2400)

30. L-arginine phosphate transport in/out via proton symport (rxn05502)
   H+ [extracellular] + Phosphoarginine [extracellular] <-> H+ [cytosol] + Phosphoarginine [cytosol]
   Genes: unknown gene

31. ARGt2 (rxn05303)
   L-Arginine [extracellular] + H+ [extracellular] -> L-Arginine [cytosol] + H+ [cytosol]
   Genes: (peg.3782) or (peg.4039) or (peg.3340)

32. arsenobetaine transport in via ABC system (rxn05504)
   H2O [cytosol] + ATP [cytosol] + ARSENOBETAINE [extracellular] -> ADP [cytosol] + Phosphate [cytosol] + H+ [cytosol] + ARSENOBETAINE [cytosol]
   Genes: (peg.3389) or (peg.3388) or (peg.3386) or (peg.3387) or (peg.299) or (peg.301) or (peg.300)

33. arsenobetaine transport in via proton symport (rxn05505)
   H+ [extracellular] + ARSENOBETAINE [extracellular] <-> H+ [cytosol] + ARSENOBETAINE [cytosol]
   Genes: peg.3010

34. Arsenate transporter (rxn05506)
   Arsenate [cytosol] -> Arsenate [extracellular]
   Genes: peg.2581

35. L-asparagine transport in via proton symport (rxn05508)
   H+ [extracellular] + L-Asparagine [extracellular] <-> H+ [cytosol] + L-Asparagine [cytosol]
   Genes: unknown gene

36. Aspartate-H+ symport (rxn05217)
   L-Aspartate [extracellular] + H+ [extracellular] <-> L-Aspartate [cytosol] + H+ [cytosol]
   Genes: unknown gene

37. Butanediol transport in/out via proton symport (rxn05511)
   H+ [extracellular] + BDOH [extracellular] <-> H+ [cytosol] + BDOH [cytosol]
   Genes: unknown gene

38. butanesulfonate transport via ABC system (rxn05512)
   H2O [cytosol] + ATP [cytosol] + butanesulfonate [extracellular] -> ADP [cytosol] + Phosphate [cytosol] + H+ [cytosol] + butanesulfonate [cytosol]
   Genes: (peg.884) or (peg.883) or (peg.882)

39. Cobalamin uptake in via ABC transport (rxn05515), EC 3.6.3.33
   H2O [cytosol] + ATP [cytosol] + Vitamin B12r [extracellular] -> ADP [cytosol] + Phosphate [cytosol] + H+ [cytosol] + Vitamin B12r [cytosol]
   Genes: (peg.3322) or (peg.3324) or (peg.3323)

40. cadmium transport out via ABC system (rxn05516), EC 3.6.3.3, 3.6.3.46, 3.A.3.-.-
   H2O [cytosol] + ATP [cytosol] + Cd2+ [cytosol] -> ADP [cytosol] + Phosphate [cytosol] + H+ [cytosol] + Cd2+ [extracellular]
   Genes: (peg.3355) or (peg.1387)

41. cadminum transport out via antiport (rxn05517)
   H+ [extracellular] + K+ [extracellular] + Cd2+ [cytosol] <-> H+ [cytosol] + K+ [cytosol] + Cd2+ [extracellular]
   Genes: peg.2667

42. Choline-ABC transport (rxn05159)
   H2O [cytosol] + ATP [cytosol] + Choline [extracellular] -> ADP [cytosol] + Phosphate [cytosol] + H+ [cytosol] + Choline [cytosol]
   Genes: (peg.3377) or (peg.3378) or (peg.3376) or (peg.3379) or (peg.3389) or (peg.3388) or (peg.3386) or (peg.3387)

43. Choline ABC transport (rxn05184)
   H2O [cytosol] + ATP [cytosol] + Choline sulfate [extracellular] -> ADP [cytosol] + Phosphate [cytosol] + H+ [cytosol] + Choline sulfate [cytosol]
   Genes: (peg.3389) or (peg.3388) or (peg.3386) or (peg.3387)

44. chorismate transport in/out via proton symport (rxn05519)
   H+ [extracellular] + Chorismate [extracellular] <-> H+ [cytosol] + Chorismate [cytosol]
   Genes: unknown gene

45. L-Citrulline transport in via proton symport (rxn05674)
   H+ [extracellular] + Citrulline [extracellular] <-> H+ [cytosol] + Citrulline [cytosol]
   Genes: unknown gene

46. CMP transport in/out via proton symport (rxn05525)
   CMP [extracellular] + H+ [extracellular] <-> CMP [cytosol] + H+ [cytosol]
   Genes: unknown gene

47. CO2 transport via diffusion (rxn05467)
   CO2 [extracellular] <-> CO2 [cytosol]
   Genes: unknown gene

48. Carnitine-ABC transport (rxn05180)
   H2O [cytosol] + ATP [cytosol] + Carnitine [extracellular] -> ADP [cytosol] + Phosphate [cytosol] + H+ [cytosol] + Carnitine [cytosol]
   Genes: (peg.3389) or (peg.3388) or (peg.3386) or (peg.3387)

49. chromate transport out via proton antiport (rxn05526), EC 2.A.51.-.-
   H+ [extracellular] + chromate [cytosol] <-> H+ [cytosol] + chromate [extracellular]
   Genes: (peg.3619) or (peg.3620)

50. cytosine transport in via proton symport (rxn05527)
   H+ [extracellular] + Cytosine [extracellular] <-> H+ [cytosol] + Cytosine [cytosol]
   Genes: peg.3876

51. Crotono-betaine ABC transport (rxn05192)
   H2O [cytosol] + ATP [cytosol] + crotonobetaine [extracellular] -> ADP [cytosol] + Phosphate [cytosol] + H+ [cytosol] + crotonobetaine [cytosol]
   Genes: (peg.3389) or (peg.3388) or (peg.3386) or (peg.3387)

52. Copper export via ATPase (rxn05528), EC 3.6.3.-, 3.6.3.4, 3.A.3.-.-
   H2O [cytosol] + ATP [cytosol] + Cu2+ [cytosol] -> ADP [cytosol] + Phosphate [cytosol] + Cu2+ [extracellular] + H+ [cytosol]
   Genes: (peg.396) or (peg.3356)

53. Cysteine uptake (rxn05237), EC 3.6.3.21
   H2O [cytosol] + ATP [cytosol] + L-Cysteine [extracellular] -> ADP [cytosol] + Phosphate [cytosol] + H+ [cytosol] + L-Cysteine [cytosol]
   Genes: unknown gene

54. Cys-Gly transport in via symport (rxn05529)
   H+ [extracellular] + Cys-Gly [extracellular] <-> H+ [cytosol] + Cys-Gly [cytosol]
   Genes: unknown gene

55. Cytidine ion-coupled transport (rxn05198)
   H+ [extracellular] + Cytidine [extracellular] <-> H+ [cytosol] + Cytidine [cytosol]
   Genes: (peg.3946) or (peg.3224) or (peg.3907)

56. DADNt2 (rxn05317)
   H+ [extracellular] + Deoxyadenosine [extracellular] <-> H+ [cytosol] + Deoxyadenosine [cytosol]
   Genes: peg.3876

57. Deoxycytidine ion-coupled transport (rxn05205)
   H+ [extracellular] + Deoxycytidine [extracellular] <-> H+ [cytosol] + Deoxycytidine [cytosol]
   Genes: (peg.3946) or (peg.3224) or (peg.3907)

58. 2-dehydro-3-deoxy-D-gluconate transport via proton symport, reversible (rxn05681)
   H+ [extracellular] + 2-keto-3-deoxygluconate [extracellular] <-> H+ [cytosol] + 2-keto-3-deoxygluconate [cytosol]
   Genes: peg.2214

59. Dextrin transport in via proton symport (rxn05531)
   H+ [extracellular] + Dextrin [extracellular] <-> H+ [cytosol] + Dextrin [cytosol]
   Genes: unknown gene

60. Dihydroxyacetone transport via facilitated diffusion (rxn05532)
   Glycerone [extracellular] <-> Glycerone [cytosol]
   Genes: unknown gene

61. Dipeptide transport via ABC system (ala-asp) (rxn05533), EC 3.6.3.23, 3.A.1.5.-
   H2O [cytosol] + ATP [cytosol] + ala-L-asp-L [extracellular] -> ADP [cytosol] + Phosphate [cytosol] + H+ [cytosol] + ala-L-asp-L [cytosol]
   Genes: (peg.1296) or (peg.1295) or (peg.1298) or (peg.1297)

62. Dipeptide transport via ABC system (gly-glu) (rxn05534)
   H2O [cytosol] + ATP [cytosol] + gly-glu-L [extracellular] -> ADP [cytosol] + Phosphate [cytosol] + H+ [cytosol] + gly-glu-L [cytosol]
   Genes: (peg.1296) or (peg.1298) or (peg.1295) or (peg.1297)

63. Dipeptide transport via ABC system (gly-met) (rxn05535), EC 3.6.3.23, 3.A.1.5.-
   H2O [cytosol] + ATP [cytosol] + Gly-Met [extracellular] -> ADP [cytosol] + Phosphate [cytosol] + H+ [cytosol] + Gly-Met [cytosol]
   Genes: (peg.1296) or (peg.1298) or (peg.1295) or (peg.1297)

64. Dipeptide transport via ABC system (met-ala) (rxn05536), EC 3.A.1.5.-
   H2O [cytosol] + ATP [cytosol] + met-L-ala-L [extracellular] -> ADP [cytosol] + Phosphate [cytosol] + H+ [cytosol] + met-L-ala-L [cytosol]
   Genes: (peg.1296) or (peg.1295) or (peg.1298) or (peg.1297)

65. Dipeptide transport via ABC system (gly-asp) (rxn05537), EC 3.6.3.23
   H2O [cytosol] + ATP [cytosol] + gly-asp-L [extracellular] -> ADP [cytosol] + Phosphate [cytosol] + H+ [cytosol] + gly-asp-L [cytosol]
   Genes: (peg.1296) or (peg.1295) or (peg.1298) or (peg.1297)

66. Dipeptide transport via ABC system (gly-pro-L) (rxn05538), EC 3.A.1.5.-
   H2O [cytosol] + ATP [cytosol] + gly-pro-L [extracellular] -> ADP [cytosol] + Phosphate [cytosol] + H+ [cytosol] + gly-pro-L [cytosol]
   Genes: (peg.1296) or (peg.1295) or (peg.1298) or (peg.1297)

67. Dipeptide transport via ABC system (cgly) (rxn05539), EC 3.6.3.23, 3.A.1.5.-
   H2O [cytosol] + ATP [cytosol] + Cys-Gly [extracellular] -> ADP [cytosol] + Phosphate [cytosol] + H+ [cytosol] + Cys-Gly [cytosol]
   Genes: (peg.1296) or (peg.1298) or (peg.1295) or (peg.1297)

68. Dipeptide transport via ABC system (ala-gln) (rxn05540), EC 3.6.3.23, 3.A.1.5.-
   H2O [cytosol] + ATP [cytosol] + Ala-Gln [extracellular] -> ADP [cytosol] + Phosphate [cytosol] + H+ [cytosol] + Ala-Gln [cytosol]
   Genes: (peg.1296) or (peg.1298) or (peg.1295) or (peg.1297)

69. Dipeptide transport via ABC system (ala-glu) (rxn05541), EC 3.A.1.5.-
   H2O [cytosol] + ATP [cytosol] + ala-L-glu-L [extracellular] -> ADP [cytosol] + Phosphate [cytosol] + H+ [cytosol] + ala-L-glu-L [cytosol]
   Genes: (peg.1296) or (peg.1298) or (peg.1295) or (peg.1297)

70. Dipeptide transport via ABC system (ala-gly) (rxn05542), EC 3.6.3.23, 3.A.1.5.-
   H2O [cytosol] + ATP [cytosol] + L-alanylglycine [extracellular] -> ADP [cytosol] + Phosphate [cytosol] + H+ [cytosol] + L-alanylglycine [cytosol]
   Genes: (peg.1296) or (peg.1295) or (peg.1298) or (peg.1297)

71. Dipeptide transport via ABC system (ala-his) (rxn05543), EC 3.6.3.23, 3.A.1.5.-
   H2O [cytosol] + ATP [cytosol] + Ala-His [extracellular] -> ADP [cytosol] + Phosphate [cytosol] + H+ [cytosol] + Ala-His [cytosol]
   Genes: (peg.1296) or (peg.1298) or (peg.1295) or (peg.1297)

72. Dipeptide transport via ABC system (ala-leu) (rxn05544), EC 3.6.3.23, 3.A.1.5.-
   H2O [cytosol] + ATP [cytosol] + Ala-Leu [extracellular] -> ADP [cytosol] + Phosphate [cytosol] + H+ [cytosol] + Ala-Leu [cytosol]
   Genes: (peg.1296) or (peg.1295) or (peg.1298) or (peg.1297)

73. Dipeptide transport via ABC system (ala-thr) (rxn05545), EC 3.A.1.5.-
   H2O [cytosol] + ATP [cytosol] + ala-L-Thr-L [extracellular] -> ADP [cytosol] + Phosphate [cytosol] + H+ [cytosol] + ala-L-Thr-L [cytosol]
   Genes: (peg.1296) or (peg.1298) or (peg.1295) or (peg.1297)

74. Dipeptide transport via ABC system (gly-asn) (rxn05546), EC 3.A.1.5.-
   H2O [cytosol] + ATP [cytosol] + gly-asn-L [extracellular] -> ADP [cytosol] + Phosphate [cytosol] + H+ [cytosol] + gly-asn-L [cytosol]
   Genes: (peg.1296) or (peg.1298) or (peg.1295) or (peg.1297)

75. Dipeptide transport via ABC system (gly-gln) (rxn05547), EC 3.6.3.23, 3.A.1.5.-
   H2O [cytosol] + ATP [cytosol] + Gly-Gln [extracellular] -> ADP [cytosol] + Phosphate [cytosol] + H+ [cytosol] + Gly-Gln [cytosol]
   Genes: (peg.1296) or (peg.1298) or (peg.1295) or (peg.1297)

76. Djenkolate transporter via ABC system (rxn05548)
   H2O [cytosol] + ATP [cytosol] + Djenkolate [extracellular] -> ADP [cytosol] + Phosphate [cytosol] + H+ [cytosol] + Djenkolate [cytosol]
   Genes: unknown gene

77. Deoxyribose transport via ABC system (rxn05549), EC 3.6.3.17
   H2O [cytosol] + ATP [cytosol] + Thyminose [extracellular] -> ADP [cytosol] + Phosphate [cytosol] + H+ [cytosol] + Thyminose [cytosol]
   Genes: (peg.3602) or (peg.3601) or (peg.3603) or (peg.3600)

78. dTMP transport in/out via proton symport (rxn05679)
   H+ [extracellular] + dTMP [extracellular] <-> H+ [cytosol] + dTMP [cytosol]
   Genes: unknown gene

79. ecotine transport in via ABC system (rxn05550)
   H2O [cytosol] + ATP [cytosol] + Ectoine [extracellular] -> ADP [cytosol] + Phosphate [cytosol] + H+ [cytosol] + Ectoine [cytosol]
   Genes: (peg.3389) or (peg.3388) or (peg.3386) or (peg.3387)

80. ethanolamine transport in/out via proton symport (rxn05551), EC 2.A.3.5.-
   H+ [extracellular] + Aminoethanol [extracellular] -> H+ [cytosol] + Aminoethanol [cytosol]
   Genes: peg.3950

81. ethanesulfonate transport via ABC system (rxn05552)
   H2O [cytosol] + ATP [cytosol] + ethanesulfonate [extracellular] -> ADP [cytosol] + Phosphate [cytosol] + H+ [cytosol] + ethanesulfonate [cytosol]
   Genes: (peg.884) or (peg.883) or (peg.882)

82. ethanol transport out via proton antiport (rxn05553)
   H+ [extracellular] + Ethanol [cytosol] <-> H+ [cytosol] + Ethanol [extracellular]
   Genes: unknown gene

83. Fructose-6-phosphate transport via phosphate antiport (rxn05554)
   2 Phosphate [cytosol] + D-fructose-6-phosphate [extracellular] <-> 2 Phosphate [extracellular] + D-fructose-6-phosphate [cytosol]
   Genes: unknown gene

84. iron (II) transport via ABC system (rxn05555)
   H2O [cytosol] + ATP [cytosol] + Fe2+ [extracellular] -> ADP [cytosol] + Phosphate [cytosol] + H+ [cytosol] + Fe2+ [cytosol]
   Genes: (peg.161) or (peg.162) or (peg.163)

85. FE3t4 (rxn05292)
   fe3 [extracellular] -> fe3 [cytosol]
   Genes: peg.3831 and peg.3833 and peg.3832

86. Ferrichrome ABC transport (rxn05188)
   H2O [cytosol] + ATP [cytosol] + Ferrichrome [extracellular] -> ADP [cytosol] + Phosphate [cytosol] + H+ [cytosol] + Ferrichrome [cytosol]
   Genes: (peg.3339) or (peg.3336) or (peg.3338) or (peg.3337) or (peg.750) or (peg.749) or (peg.752) or (peg.751) or (peg.382) or (peg.383) or (peg.381) or (peg.384)

87. Ferroxamine transport via ABC system (rxn05558)
   H2O [cytosol] + ATP [cytosol] + Ferroxamine [extracellular] -> ADP [cytosol] + Phosphate [cytosol] + H+ [cytosol] + Ferroxamine [cytosol]
   Genes: (peg.3966) or (peg.3336) or (peg.3338) or (peg.3337)

88. FOLt (rxn05255)
   H+ [extracellular] + Folate [extracellular] <-> H+ [cytosol] + Folate [cytosol]
   Genes: unknown gene

89. formate transport in via proton symport (rxn05559)
   Formate [extracellular] + H+ [extracellular] <-> Formate [cytosol] + H+ [cytosol]
   Genes: peg.2723

90. fumarate transport in/out via proton symport (rxn05561), EC 2.A.56.-.-
   H+ [extracellular] + Fumarate [extracellular] <-> H+ [cytosol] + Fumarate [cytosol]
   Genes: (peg.447) or (peg.757)

91. Glucose-1-phosphate transport via phosphate antiport (rxn05562)
   2 Phosphate [cytosol] + Glucose-1-phosphate [extracellular] <-> 2 Phosphate [extracellular] + Glucose-1-phosphate [cytosol]
   Genes: unknown gene

92. Glucose-6-phosphate transport via phosphate antiport (rxn05563)
   2 Phosphate [cytosol] + D-glucose-6-phosphate [extracellular] <-> 2 Phosphate [extracellular] + D-glucose-6-phosphate [cytosol]
   Genes: unknown gene

93. Glucose-phosphotransferase (PTS) system (rxn05226)
   D-Glucose [extracellular] + Phosphoenolpyruvate [cytosol] <-> Pyruvate [cytosol] + D-glucose-6-phosphate [cytosol]
   Genes: (peg.1392) or (peg.1391) or (BG10201)

94. N-Acetyl-D-glucosamine transport via PEP:Pyr PTS (rxn05485)
   Phosphoenolpyruvate [cytosol] + N-Acetyl-D-glucosamine [extracellular] <-> Pyruvate [cytosol] + N-Acetyl-D-glucosamine 6-phosphate [cytosol]
   Genes: (peg.1392) or (peg.770) or (BG10201)

95. arbutin transport via PEP:Pyr PTS (rxn05501)
   Phosphoenolpyruvate [cytosol] + Ursin [extracellular] <-> Pyruvate [cytosol] + Arbutin-6P [cytosol]
   Genes: (peg.1392) or (peg.3932) or (BG10201)

96. cellobiose transport via PEP:Pyr PTS (rxn05518)
   Phosphoenolpyruvate [cytosol] + CELB [extracellular] <-> Pyruvate [cytosol] + cellobiose 6-phoshate [cytosol]
   Genes: (peg.1392) or (peg.583) or (peg.581) or (peg.582) or (BG10201) or (peg.1392) or (peg.3844) or (BG10201) or (peg.1392) or (peg.3862) or (peg.3863) or (BG10201) or (peg.3864)

97. D-fructose transport via PEP:Pyr PTS (rxn05560)
   Phosphoenolpyruvate [cytosol] + D-Fructose [extracellular] <-> Pyruvate [cytosol] + D-fructose-1-phosphate [cytosol]
   Genes: (peg.1392) or (peg.2710) or (peg.2709) or (peg.2707) or (BG10201) or (peg.2708) or (peg.1392) or (peg.1442) or (BG10201)

98. Galactitol transport via PEP:Pyr PTS (rxn05567)
   Phosphoenolpyruvate [cytosol] + Dulcose [extracellular] <-> Pyruvate [cytosol] + Galactitol 1-phosphate [cytosol]
   Genes: unknown gene

99. D-glucosamine transport via PEP:Pyr PTS (rxn05569)
   Phosphoenolpyruvate [cytosol] + GLUM [extracellular] <-> Pyruvate [cytosol] + D-Glucosamine phosphate [cytosol]
   Genes: (peg.1392) or (peg.236) or (BG10201)

100. maltose transport via PEP:Pyr PTS (rxn05607)
   Phosphoenolpyruvate [cytosol] + Maltose [extracellular] <-> Pyruvate [cytosol] + maltose-6-phosphate [cytosol]
   Genes: (peg.1392) or (peg.820) or (BG10201)

101. D-mannose transport via PEP:Pyr PTS (rxn05610)
   Phosphoenolpyruvate [cytosol] + D-Mannose [extracellular] <-> Pyruvate [cytosol] + D-mannose-6-phosphate [cytosol]
   Genes: (peg.1392) or (BG10201) or (peg.1202)

102. mannitol transport via PEP:Pyr PTS (rxn05617)
   Phosphoenolpyruvate [cytosol] + D-Mannitol [extracellular] <-> Pyruvate [cytosol] + D-mannitol-1-phosphate [cytosol]
   Genes: (peg.1392) or (peg.399) or (BG10201)

103. Pyruvate transport via proton symport (rxn05469)
   Pyruvate [extracellular] + H+ [extracellular] <-> Pyruvate [cytosol] + H+ [cytosol]
   Genes: unknown gene

104. salicin transport via PEP:Pyr PTS (rxn05647)
   Phosphoenolpyruvate [cytosol] + Salicin [extracellular] <-> Pyruvate [cytosol] + Salicin-6P [cytosol]
   Genes: (peg.1392) or (peg.3932) or (BG10201)

105. sucrose transport via PEP:Pyr PTS (rxn05655)
   Phosphoenolpyruvate [cytosol] + Sucrose [extracellular] <-> Pyruvate [cytosol] + 6-Phosphosucrose [cytosol]
   Genes: (peg.1392) or (BG11567) or (BG10201) or (peg.1392) or (BG10595) or (BG10201)

106. trehalose transport via PEP:Pyr PTS (rxn02005), EC 2.7.1.69
   Phosphoenolpyruvate [cytosol] + TRHL [extracellular] <-> Pyruvate [cytosol] + Trehalose 6-phosphate [cytosol]
   Genes: (peg.1392) or (peg.780) or (BG10201)

107. MAN6P transport in/out via proton symport (rxn05676)
   H+ [extracellular] + D-mannose-6-phosphate [extracellular] <-> H+ [cytosol] + D-mannose-6-phosphate [cytosol]
   Genes: unknown gene

108. D-glucosamine 6-phosphate reversible uniport (rxn05568)
   D-Glucosamine phosphate [extracellular] <-> D-Glucosamine phosphate [cytosol]
   Genes: unknown gene

109. 4-aminobutyrate transport in via proton symport (rxn05564)
   H+ [extracellular] + GABA [extracellular] <-> H+ [cytosol] + GABA [cytosol]
   Genes: peg.631

110. galactarate transport in via proton symport (rxn05565), EC 2.A.3.1.-
   H+ [extracellular] + D-Mucic acid [extracellular] <-> H+ [cytosol] + D-Mucic acid [cytosol]
   Genes: peg.249

111. D-galactose transport in via proton symport (rxn05566)
   H+ [extracellular] + Galactose [extracellular] <-> H+ [cytosol] + Galactose [cytosol]
   Genes: peg.3402

112. galacturonate transport in via proton symport (rxn05673), EC 2.A.1.14.-
   H+ [extracellular] + D-Galacturonate [extracellular] <-> H+ [cytosol] + D-Galacturonate [cytosol]
   Genes: peg.1237

113. D-gluconate transport via proton symport (rxn05571)
   H+ [extracellular] + GLCN [extracellular] <-> H+ [cytosol] + GLCN [cytosol]
   Genes: (peg.1956) or (peg.4013)

114. glucarate transport in via proton symport (rxn05572), EC 2.A.3.1.-
   H+ [extracellular] + D-Glucarate [extracellular] <-> H+ [cytosol] + D-Glucarate [cytosol]
   Genes: peg.249

115. glucuronate transport in via proton symport (rxn05574), EC 2.A.1.14.-
   H+ [extracellular] + Glucuronate [extracellular] <-> H+ [cytosol] + Glucuronate [cytosol]
   Genes: peg.1237

116. L-Glutamine-ABC transport (rxn05155), EC 3.6.3.21, 7.4.2.1
   H2O [cytosol] + ATP [cytosol] + L-Glutamine [extracellular] -> ADP [cytosol] + Phosphate [cytosol] + L-Glutamine [cytosol] + H+ [cytosol]
   Genes: (peg.361) or (peg.362) or (peg.360) or (peg.2745) or (peg.2747) or (peg.2748) or (peg.2746)

117. D-glutamate transport in via proton symport (rxn05672)
   H+ [extracellular] + D-Glutamate [extracellular] <-> H+ [cytosol] + D-Glutamate [cytosol]
   Genes: unknown gene

118. GLUt2 (rxn05297)
   L-Glutamate [extracellular] + H+ [extracellular] <-> L-Glutamate [cytosol] + H+ [cytosol]
   Genes: (peg.1022) or (peg.235)